One subsystem of BbovisT2Bo (maureencarey/paradigm), a genome-scale metabolic model of an organism or community that the file does not name: 11 reactions and 4 genes.
The model file names no subsystems; reactions are grouped by the subsystem or pathway that their identifiers have in BiGG, VMH, KEGG or MetaCyc, so a group may be only a fragment of its pathway.

- ATP + Coenzyme A + Fatty acid (Iso-C14:0) → AMP + Iso C140 CoA + Diphosphate in the cytosol. Fatty acid  CoA ligase  Iso C140, encoded by BBOV_III010400-t26_1-p1 or BBOV_IV000960-t26_1-p1. MetaNetX MNXR99146.
- ATP + Coenzyme A + Fatty acid (Anteiso-C15:0) → AMP + Anteiso C150 CoA + Diphosphate in the cytosol. Fatty acid  CoA ligase  anteiso C150, encoded by BBOV_III010400-t26_1-p1 or BBOV_IV000960-t26_1-p1. MetaNetX MNXR99152.
- ATP + Coenzyme A + Fatty acid (iso-C16:0) → AMP + Iso C160 CoA + Diphosphate in the cytosol. Fatty acid  CoA ligase  Iso C160, encoded by BBOV_III010400-t26_1-p1 or BBOV_IV000960-t26_1-p1. MetaNetX MNXR99154.
- ATP + Coenzyme A + Fatty acid (Iso-C17:0) → AMP + Iso C170 CoA + Diphosphate in the cytosol. Fatty acid  CoA ligase  Iso C170, encoded by BBOV_III010400-t26_1-p1 or BBOV_IV000960-t26_1-p1. MetaNetX MNXR99160.
- ATP + Coenzyme A + Fatty acid (Anteiso-C17:0) → AMP + Anteiso C170 CoA + Diphosphate in the cytosol. Fatty acid  CoA ligase  anteiso C170, encoded by BBOV_III010400-t26_1-p1 or BBOV_IV000960-t26_1-p1. MetaNetX MNXR99161.
- Acetyl-CoA + 17 H+ + 6 Malonyl CoA C24H33N7O19P3S + 12 Nicotinamide adenine dinucleotide phosphate - reduced → 6 CO2 + 7 Coenzyme A + 5 H2O + 12 Nicotinamide adenine dinucleotide phosphate + Tetradecanoate (n-C14:0) in the cytosol. B-ketoacyl synthetase (n-C14:0) (EC 2.3.1.41), encoded by BBOV_III007020-t26_1-p1. MetaNetX MNXR100917.
- ATP + Coenzyme A + Fatty acid (Anteiso-C17:1) → AMP + Anteiso C171 CoA + Diphosphate in the cytosol. Fatty acid  CoA ligase  anteiso C171, encoded by BBOV_III010400-t26_1-p1 or BBOV_IV000960-t26_1-p1. MetaNetX MNXR99163.
- ATP + Coenzyme A + Fatty acid (Iso-C16:1) → AMP + Iso C161 CoA + Diphosphate in the cytosol. Fatty acid  CoA ligase  Iso C161, encoded by BBOV_III010400-t26_1-p1 or BBOV_IV000960-t26_1-p1. MetaNetX MNXR99157.
- ATP + Coenzyme A + Fatty acid (Iso-C15:0) → AMP + Iso C150 CoA + Diphosphate in the cytosol. Fatty acid  CoA ligase  Iso C150, encoded by BBOV_III010400-t26_1-p1 or BBOV_IV000960-t26_1-p1. MetaNetX MNXR99151.
- ATP + Coenzyme A + Fatty acid (Iso-C17:1) → AMP + Iso C171 CoA + Diphosphate in the cytosol. Fatty acid  CoA ligase  Iso C171, encoded by BBOV_III010400-t26_1-p1 or BBOV_IV000960-t26_1-p1. MetaNetX MNXR99162.
- 7 Isopentenyl diphosphate + Trans trans cis Geranylgeranyl pyrophosphate → Di trans poly cis Undecaprenyl diphosphate + 7 Diphosphate in the cytosol. Di trans poly cis Decaprenyl diphosphateisopentenyl diphosphate undecaprenylcistransferase, encoded by BBOV_IV002310-t26_1-p1. MetaNetX MNXR100875.

Subsystem: Lipids